Aminoacyl-tRNA biosynthesis in Sulfurimonas autotrophica (strain ATCC BAA-671 / DSM 16294 / JCM 11897 / OK10)
Subsystem of Path2Models BMID000000141804, a genome-scale metabolic model of Sulfurimonas autotrophica (strain ATCC BAA-671 / DSM 16294 / JCM 11897 / OK10). It holds 26 reactions and 48 genes.
The model assigns no subsystems; reactions are grouped by the KEGG pathway of their KEGG reaction, so a group may be only a fragment of its pathway. Arrows are two-way because the pipeline did not curate directions.

1. 10-Formyltetrahydrofolate:L-methionyl-tRNA N-formyltransferase, EC 2.1.2.9
   (6S)-5,6,7,8-tetrahydrofolate + N-formylmethionyl-tRNA(fMet) <-> 10-formyltetrahydrofolate(2-) + Met-tRNA(Met)  (intracellular)
   Genes: Saut_0139 or Saut_0767
   KEGG R03940

2. L-Methionine:tRNAMet ligase (AMP-forming), EC 6.1.1.10
   H(+) + diphosphate(3-) + AMP + Met-tRNA(Met) <-> ATP + L-methionine zwitterion + tRNA(Met)  (intracellular)
   Genes: Saut_1133 or MetaCyc_GH0V_1168_MONOMER
   KEGG R03659

3. L-Cysteine:tRNA(Cys) ligase (AMP-forming), EC 6.1.1.16
   H(+) + ATP + L-cysteine zwitterion + tRNA(Cys) <-> diphosphate(3-) + AMP + L-cysteinyl-tRNA(Cys)  (intracellular)
   Genes: Saut_0938 or MetaCyc_GH0V_968_MONOMER
   KEGG R03650

4. L-glutamate:tRNA(Glu) ligase (AMP-forming), EC 6.1.1.17, 6.1.1.24
   ATP + L-glutamate + tRNA(Glu) <-> diphosphate(3-) + AMP + L-glutamyl-tRNA(Glu)  (intracellular)
   Genes: Saut_1127 or Saut_2031 or MetaCyc_GH0V_1162_MONOMER or MetaCyc_GH0V_2083_MONOMER
   KEGG R05578

5. Glu-tRNA(Gln):L-glutamine amido-ligase(ADP-forming), EC 6.3.5.7
   H2O + ATP + L-glutamine zwitterion + L-glutamyl-tRNA(Glu) <-> 2 H(+) + ADP + L-glutamate + Gln-tRNA(Gln) + phosphate  (intracellular)
   Genes: Saut_0795 or Saut_1365 or Saut_1432 or MetaCyc_GH0V_818_MONOMER
   KEGG R03905

6. L-Glutamine:tRNA(Gln) ligase (AMP-forming), EC 6.1.1.18
   H(+) + diphosphate(3-) + AMP + Gln-tRNA(Gln) <-> ATP + L-glutamine zwitterion + tRNA(Gln)  (intracellular)
   Genes: Saut_1126 or MetaCyc_GH0V_1161_MONOMER
   KEGG R03652

7. Asp-tRNA(Asn):L-glutamine amido-ligase (ADP-forming), EC 6.3.5.6
   H2O + ATP + L-glutamine zwitterion + L-aspartyl-tRNA(Asn) <-> 2 H(+) + ADP + L-glutamate + Asn-tRNA(Asn) + phosphate  (intracellular)
   Genes: Saut_0795 or Saut_1365 or Saut_1432
   KEGG R04212

8. L-Asparagine:tRNA(Asn) ligase (AMP-forming), EC 6.1.1.22
   H(+) + diphosphate(3-) + AMP + Asn-tRNA(Asn) <-> L-asparagine zwitterion + ATP + tRNA(Asn)  (intracellular)
   KEGG R03648

9. L-Glutamate:tRNA(Gln) ligase (AMP-forming), EC 6.1.1.24
   H(+) + ATP + tRNA(Gln) + L-glutamate <-> diphosphate(3-) + AMP + L-glutamyl-tRNA(Glu)  (intracellular)
   Genes: MetaCyc_GH0V_2083_MONOMER
   KEGG R03651

10. L-Isoleucine:tRNA(Ile) ligase (AMP-forming), EC 6.1.1.5
   H(+) + diphosphate(3-) + AMP + L-isoleucyl-tRNA(Ile) <-> L-isoleucine zwitterion + ATP + tRNA(Ile)  (intracellular)
   Genes: Saut_0797 or MetaCyc_GH0V_820_MONOMER
   KEGG R03656

11. L-Histidine:tRNA(His) ligase (AMP-forming), EC 6.1.1.21
   H(+) + diphosphate(3-) + AMP + L-histidyl-tRNA(His) <-> L-histidine zwitterion + ATP + tRNA(His)  (intracellular)
   Genes: Saut_1099 or MetaCyc_GH0V_1132_MONOMER
   KEGG R03655

12. L-Phenylalanine:tRNA(Ala) ligase (AMP-forming), EC 6.1.1.20
   H(+) + diphosphate(3-) + AMP + L-phenylalanyl-tRNA(Phe) <-> ATP + tRNA(Phe) + L-phenylalanine  (intracellular)
   Genes: Saut_0915 or Saut_0916 or MetaCyc_GH0V_946_MONOMER or MetaCyc_GH0V_945_MONOMER
   KEGG R03660

13. L-Arginine:tRNA(Arg) ligase (AMP-forming), EC 6.1.1.19
   2 H(+) + diphosphate(3-) + AMP + Arg-tRNA(Arg) <-> ATP + L-argininium(1+) + tRNA(Arg)  (intracellular)
   Genes: Saut_0407 or MetaCyc_GH0V_418_MONOMER
   KEGG R03646

14. glycine:tRNA(Gly) ligase (AMP-forming), EC 6.1.1.14
   H(+) + diphosphate(3-) + AMP + glycyl-tRNA(Gly) <-> glycine + ATP + tRNA(Gly)  (intracellular)
   Genes: Saut_1295 or Saut_1804 or MetaCyc_GH0V_1330_MONOMER or MetaCyc_GH0V_1852_MONOMER
   KEGG R03654

15. L-Aspartate:tRNA(Asp) ligase (AMP-forming), EC 6.1.1.12, 6.1.1.23
   ATP + L-aspartate(1-) + tRNA(Asp) <-> diphosphate(3-) + AMP + L-aspartyl-tRNA(Asn)  (intracellular)
   Genes: Saut_1194
   KEGG R05577

16. L-Serine:tRNA(Ser) ligase (AMP-forming), EC 6.1.1.11
   H(+) + diphosphate(3-) + AMP + L-seryl-tRNA(Ser) <-> ATP + L-serine + tRNA(Ser)  (intracellular)
   Genes: Saut_1725 or MetaCyc_GH0V_1765_MONOMER
   KEGG R03662

17. L-serine:tRNASec ligase (AMP-forming), EC 6.1.1.11
   H(+) + ATP + L-serine + tRNA(Sec) <-> diphosphate(3-) + AMP + L-seryl-tRNA(Sec)  (intracellular)
   Genes: Saut_1725 or MetaCyc_GH0V_1765_MONOMER
   KEGG R08218

18. L-Valine:tRNAVal ligase (AMP-forming), EC 6.1.1.9
   H(+) + diphosphate(3-) + AMP + L-valyl-tRNA(Val) <-> L-valine zwitterion + ATP + tRNA(Val)  (intracellular)
   Genes: Saut_1461 or MetaCyc_GH0V_1496_MONOMER
   KEGG R03665

19. L-Alanine:tRNA(Ala) ligase (AMP-forming), EC 6.1.1.7
   H(+) + diphosphate(3-) + AMP + Ala-tRNA(Ala) <-> ATP + L-alanine zwitterion + tRNA(Ala)  (intracellular)
   Genes: Saut_1886 or MetaCyc_GH0V_1934_MONOMER
   KEGG R03038

20. L-Lysine:tRNALys ligase (AMP-forming), EC 6.1.1.6
   H(+) + ATP + L-lysinium(1+) + MNXM95609 <-> diphosphate(3-) + AMP + L-lysyl-tRNA(Lys)  (intracellular)
   Genes: Saut_1401 or MetaCyc_GH0V_1436_MONOMER
   KEGG R03658

21. L-Leucine:tRNA(Leu) ligase (AMP-forming), EC 6.1.1.4
   H(+) + diphosphate(3-) + AMP + Leu-tRNA(Leu) <-> L-leucine zwitterion + ATP + tRNA(Leu)  (intracellular)
   Genes: Saut_0587 or MetaCyc_GH0V_601_MONOMER
   KEGG R03657

22. L-Threonine:tRNA(Thr) ligase (AMP-forming), EC 6.1.1.3
   H(+) + diphosphate(3-) + AMP + L-threonyl-tRNA(Thr) <-> L-threonine zwitterion + ATP + tRNA(Thr)  (intracellular)
   Genes: Saut_1995
   KEGG R03663

23. L-Tryptophan -tRNA(Trp) ligase (AMP-forming), EC 6.1.1.2
   H(+) + diphosphate(3-) + AMP + L-tryptophyl-tRNA(Trp) <-> ATP + tRNA(Trp) + L-tryptophan zwitterion  (intracellular)
   Genes: Saut_0356 or MetaCyc_GH0V_367_MONOMER
   KEGG R03664

24. L-Tyrosine:tRNA(Tyr) ligase (AMP-forming), EC 6.1.1.1
   H(+) + diphosphate(3-) + AMP + L-tyrosyl-tRNA(Tyr) <-> ATP + L-tyrosine zwitterion + tRNA(Tyr)  (intracellular)
   Genes: Saut_0739 or MetaCyc_GH0V_762_MONOMER
   KEGG R02918

25. L-proline:tRNA(Pro) ligase (AMP-forming), EC 6.1.1.15
   H(+) + diphosphate(3-) + AMP + L-prolyl-tRNA(Pro) <-> L-proline + ATP + tRNA(Pro)  (intracellular)
   Genes: Saut_0906 or MetaCyc_GH0V_936_MONOMER
   KEGG R03661

26. selenophosphate:L-seryl-tRNASec selenium transferase, EC 2.9.1.1
   H(+) + phosphate + L-selenocysteinyl-tRNA(Sec) <-> selenophosphate + L-seryl-tRNA(Sec)  (intracellular)
   KEGG R08219